One subsystem of 1496.3127.PATRIC.KEGGprot.bhi (csbl/cdifficile_diet_interactions), a genome-scale metabolic model of an organism or community that the file does not name: 6 reactions and 3 genes.
The model file names no subsystems; reactions are grouped by the subsystem or pathway that their identifiers have in BiGG, VMH, KEGG or MetaCyc, so a group may be only a fragment of its pathway.
Gene identifiers with a prefix, such as cdc:CD196_2070, appear to be sequence matches in KEGG and can belong to other species.

reaction | equation | compartment | EC | gene rule | PMID
(S)-Methylmalonate semialdehyde:NAD+ oxidoreductase | 3-Oxo-2-methylpropanoate + H2O + NAD <-> Methylmalonate + NADH + 2 H+ | cytosol | 1.2.1.3 | cdc:CD196_2070 | -
Isovaleryl-Coa Dehydrogenase | Isovaleryl-CoA + FAD <-> Dimethylacryloyl-CoA + FADH2 | cytosol | 1.3.8.4, 1.3.99.10, 1.3.99.3 | psyt:DSAG12_01122 | -
3-methyl-2-oxobutanoate dehydrogenase, 4-Methyl-2-oxopentanoate transforming | 4MOP + TPP + H+ <-> 3-Methyl-1-hydroxybutyl-TPP + CO2 | cytosol | 1.2.4.4 | vbs:EGM51_15505 | -
3-methyl-2-oxobutanoate dehydrogenase, 3-Methyl-2-oxopentanoate transforming | TPP + H+ + 3MOP <-> 2-Methyl-1-hydroxybutyl-TPP + CO2 | cytosol | 1.2.4.4 | vbs:EGM51_15505 | -
3-methyl-2-oxobutanoate dehydrogenase, 2-Methyl-1-hydroxypropyl-ThPP transforming | 2-Methyl-1-hydroxypropyl-TPP + Lipoamide <-> TPP + S-(2-Methylpropionyl)-dihydrolipoamide | cytosol | 1.2.4.4 | vbs:EGM51_15505 | -
3-methyl-2-oxobutanoate dehydrogenase | TPP + H+ + 3-Methyl-2-oxobutanoate <-> CO2 + 2-Methyl-1-hydroxypropyl-TPP | cytosol | 1.2.4.4 | vbs:EGM51_15505 | -

Subsystem: Valine, leucine and isoleucine degradation